One subsystem of Lactobacillus plantarum strain NAB1 (Tjmoutinho/Lactobacillus), a genome-scale metabolic model of Lactiplantibacillus plantarum: 7 reactions and 8 genes.
The model file names no subsystems; reactions are grouped by the subsystem or pathway that their identifiers have in BiGG, VMH, KEGG or MetaCyc, so a group may be only a fragment of its pathway.

1. L-Tyrosine:2-oxoglutarate aminotransferase, EC 2.6.1.1, 2.6.1.5, 2.6.1.57
   2-Oxoglutarate + L-Tyrosine ⇌ L-Glutamate + p-hydroxyphenylpyruvate  (cytosol)
   Genes: (1590_._226_._peg_._1073 or 1590_._226_._peg_._1728 or 1590_._226_._peg_._287 or 1590_._226_._peg_._288 or 1590_._226_._peg_._628 or 1590_._226_._peg_._900 or 1590_._226_._peg_._902) or 1590_._226_._peg_._174

2. rxn03397_c, EC 2.1.1.201
   S-Adenosyl-L-methionine + 2-Octaprenyl-6-methoxy-1,4-benzoquinone → S-Adenosyl-homocysteine + H+ + 2-Octaprenyl-3-methyl-6-methoxy-1,4-benzoquinone  (cytosol)

3. 2-Octaprenyl-3-methyl-6-methoxy-1,4-benzoquinone ,NADPH2:oxygen oxidoreductase, EC 1.14.13.-
   NADPH + O2 + H+ + 2-Octaprenyl-3-methyl-6-methoxy-1,4-benzoquinone → H2O + NADP + 2-Octaprenyl-3-methyl-5-hydroxy-6-methoxy-1,4-benzoquinone  (cytosol)

4. 3-demethylubiquinone-9 3-o-methyltransferase, EC 2.1.1.64
   S-Adenosyl-L-methionine + 2-Octaprenyl-3-methyl-5-hydroxy-6-methoxy-1,4-benzoquinone → S-Adenosyl-homocysteine + H+ + Ubiquinone-8  (cytosol)

5. all-trans-octaprenyl-diphosphate:4-hydroxybenzoate 3-octaprenyltransferase, EC 2.5.1.-, 2.5.1.39
   4-Hydroxybenzoate + Farnesylfarnesylgeraniol → PPi + H+ + 3-Octaprenyl-4-hydroxybenzoate  (cytosol)

6. 3-octaprenyl-4-hydroxybenzoate carboxy-lyase, EC 4.1.1.-
   H+ + 3-Octaprenyl-4-hydroxybenzoate → CO2 + 2-Octaprenylphenol  (cytosol)

7. S-adenosyl-L-methionine:3-(all-trans-octaprenyl)benzene-1,2-diol 2-O-methyltransferase, EC 2.1.1.222
   S-Adenosyl-L-methionine + 2-Octaprenyl-6-hydroxyphenol → S-Adenosyl-homocysteine + H+ + 2-Octaprenyl-6-methoxyphenol  (cytosol)

Subsystem: Ubiquinone and other terpenoid-quinone biosynthesis